Plant polysaccharide degradation in Bacillus amyloliquefaciens XH7
Subsystem of AGORA2 Bacillus amyloliquefaciens XH7, a genome-scale metabolic model of Bacillus amyloliquefaciens XH7, version 2.01. It holds 5 reactions and 4 genes.

1. arabinotriose arabinosidase (ARABASE3e), EC 3.2.1.55
   Arabinotriose + 2 H2O => 3 L-arabinose  (extracellular space)
   Genes: BAXH7_RS13590 or BAXH7_RS13485
   MetaNetX MNXR80461

2. a-galactosidase (melibiose) (GALS3), EC 3.2.1.22
   H2O + Melibiose => D-Galactose + D-glucose  (cytosol)
   Genes: BAXH7_RS14260
   MetaNetX MNXR93706

3. a-galactosidase (stachyose) (STYSGH), EC 3.2.1.22
   H2O + Stachyose <=> D-Galactose + Raffinose  (cytosol)
   Genes: BAXH7_RS14260
   MetaNetX MNXR35877

4. Raffinose galactohydrolase (RAFGH), EC 3.2.1.22
   H2O + Raffinose => D-Galactose + Sucrose  (cytosol)
   Genes: BAXH7_RS14260
   MetaNetX MNXR32322

5. sucrose hydrolyzing enzyme (SUCR), EC 3.2.1.26
   H2O + Sucrose => D-Fructose + D-glucose  (cytosol)
   Genes: BAXH7_RS01400
   MetaNetX MNXR93687

Genes: BAXH7_RS13590, BAXH7_RS13485, BAXH7_RS14260, BAXH7_RS01400